# RNA polymerase - Elizabethkingia anophelis JM-87
KEGG pathway een03020
Organism: Elizabethkingia anophelis JM-87 (Prokaryotes > Bacteria > Bacteroidota > Elizabethkingia)
Genes are placed on KEGG's reference pathway by orthology. The organism may not use every step.
Class: Genetic Information Processing > Transcription

Genes:
* BBD30_08950: DNA-directed RNA polymerase subunit beta [K03043; EC 2.7.7.6]
* BBD30_08945: DNA-directed RNA polymerase subunit beta' [K03046; EC 2.7.7.6]
* BBD30_08500: DNA-directed RNA polymerase subunit alpha [K03040; EC 2.7.7.6]
